Fatty Acid Degradation in Bacillus subtilis subsp. subtilis str. 168
Subsystem of AzH1_transposed_filled_constrained (YahyaFarooqi/AntiGEM), a genome-scale metabolic model of Bacillus subtilis subsp. subtilis str. 168. It holds 5 reactions and 9 genes.
The model file names no subsystems; reactions are grouped by the subsystem or pathway that their identifiers have in BiGG, VMH, KEGG or MetaCyc, so a group may be only a fragment of its pathway.

1. Acyl-CoA dehydrogenase (hexanoyl-CoA) (ACOAD2), EC 1.3.1.44
   H+ + Trans-Hex-2-enoyl-CoA + NADH => Hexanoyl-CoA (n-C6:0CoA) + NAD+  (cytosol)
   Genes: acdA [BSU37170] or mmgC [BSU24150]

2. Acyl-CoA dehydrogenase (butanoyl-CoA) (ACOAD1), EC 1.3.1.44, 1.3.99.2, 1.3.1.9
   Crotonoyl-CoA + H+ + NADH => Butanoyl-CoA + NAD+  (cytosol)
   Genes: fadE [BSU32820] or mmgC [BSU24150] or acdA [BSU37170] or ldeJ [BSU18260] or ydbM [BSU04520]

3. Acyl-CoA dehydrogenase (octanoyl-CoA) (ACOAD3), EC 1.3.99.3
   H+ + NADH + Trans-Oct-2-enoyl-CoA => NAD+ + Octanoyl-CoA (n-C8:0CoA)  (cytosol)
   Genes: mmgC [BSU24150] or acdA [BSU37170]

4. Acyl-CoA dehydrogenase (tetradecanoyl-CoA) (ACOAD6), EC 1.3.99.3
   H+ + NADH + Trans-Tetradec-2-enoyl-CoA => NAD+ + Tetradecanoyl-CoA (n-C14:0CoA)  (cytosol)
   Genes: acdA [BSU37170] or mmgC [BSU24150]

5. Fatty acid  CoA ligase  octadecanoate (FACOAL180_2), EC 6.2.1.3
   ATP + CoA + Octadecanoate (n-C18:0) => AMP + Diphosphate + Stearyl CoA n C180CoA  (cytosol)
   Genes: lcfB [BSU10270] or yhfT [BSU10360] or ldeI [BSU18250] or lcfA [BSU28560]